Path2Models BMID000000142827: Novobiocin biosynthesis
Organism: Helicobacter pylori (strain SouthAfrica7)
2 reactions and 2 genes.
The model assigns no subsystems; reactions are grouped by the KEGG pathway of their KEGG reaction, so a group may be only a fragment of its pathway. Arrows are two-way because the pipeline did not curate directions.

reaction | equation | compartment | EC | gene rule | PMID
Prephenate:NAD+ oxidoreductase(decarboxylating) | prephenate + NAD(+) <=> NADH(2-) + CO(2) + 3-(4-hydroxyphenyl)pyruvate | intracellular | 1.3.1.12, 1.3.1.43, 1.3.1.52 | HPSA_07480 | -
L-tyrosine:2-oxoglutarate aminotransferase | 2-oxoglutarate + L-tyrosine zwitterion <=> 3-(4-hydroxyphenyl)pyruvate + L-glutamate | intracellular | 2.6.1.1, 2.6.1.5, 2.6.1.57, 2.6.1.9 | HPSA_03195 | -

Genes: HPSA_07480, HPSA_03195